L-lysine degradation VI in an organism or community that the file does not name
Subsystem of ecoli_k12_genome (kshitijtandon/fisabio-gapseq-workshop), a genome-scale metabolic model of an organism or community that the file does not name. It holds 3 reactions and 1 gene.

1. L-2-Aminoadipate-6-semialdehyde:NAD(P)+ 6-oxidoreductase (rxn02224_c0), EC 1.2.1.31
   PPi + alpha-Aminoadipoyl-C6-AMP => ATP + L-2-Aminoadipate  (cytosol)
   Genes: NP_415118.1

2. L-2-Aminoadipate-6-semialdehyde:NAD+ 6-oxidoreductase (rxn02226_c0), EC 1.2.1.31
   H2O + NAD + 2-Aminoadipate 6-semialdehyde <=> 2 H+ + NADH + L-2-Aminoadipate  (cytosol)
   Genes: NP_415118.1

3. L-2-Aminoadipate-6-semialdehyde:NADP+ 6-oxidoreductase (rxn02227_c0), EC 1.2.1.31
   H2O + NADP + 2-Aminoadipate 6-semialdehyde <=> 2 H+ + NADPH + L-2-Aminoadipate  (cytosol)
   Genes: NP_415118.1